Efferocytosis - Brucella melitensis M28
KEGG pathway bmz04148
Organism: Brucella melitensis M28 (Prokaryotes > Bacteria > Alphaproteobacteria > Brucella)
Projected from a reference pathway through KEGG orthologs, so not all of it need apply to this organism.
Only part of this genome's gene assignments is listed here.
Class: Cellular Processes > Transport and catabolism

[Genes]
- petA (BM28_A1551): ubiquinol-cytochrome c reductase iron-sulfur subunit [K00411; EC 7.1.1.8]
- BM28_B0864: Arginase [K01476; EC 3.5.3.1]
- BM28_B0100: Lysine/ornithine decarboxylase [K01581; EC 4.1.1.17]
